BiGGr 562_61705: Glycine and Serine Metabolism
Organism: Escherichia coli (genome 562.61705)
18 reactions and 20 genes.
The model file names no subsystems; reactions are grouped by the subsystem or pathway that their identifiers have in BiGG, VMH, KEGG or MetaCyc, so a group may be only a fragment of its pathway.

1. L-threonine dehydrogenase (THRD), EC 1.1.1.103
   NAD(1-) + L-threonine zwitterion => L-2-amino-3-oxobutanoic acid + hydron + NADH(2-)  (cytosol)
   Genes: FDFLGJJA_04488 or FDFLGJJA_04456
   Rhea 13161

2. glycine C-acetyltransferase (GLYAT), EC 2.3.1.29, 2.3.1.37
   acetyl-CoA(4-) + glycine <=> L-2-amino-3-oxobutanoic acid + coenzyme A(4-)  (cytosol)
   Genes: FDFLGJJA_03833
   Rhea 20736

3. (S)-alpha-hydroxyglutarate dehydrogenase (AHGDx), EC 1.1.1.272, 1.1.1.399, 1.1.1.
   (S)-2-hydroxyglutarate(2-) + NAD(1-) <=> 2-oxoglutarate(2-) + hydron + NADH(2-)  (cytosol)
   Genes: FDFLGJJA_03696
   Rhea 57172

4. (R)-alpha-hydroxyglutarate dehydrogenase (ARHGDx)
   NAD(1-) + (R)-2-hydroxyglutarate(2-) <=> 2-oxoglutarate(2-) + hydron + NADH(2-)  (cytosol)
   Genes: FDFLGJJA_03696
   Rhea 49612

5. L-serine dehydrogenase (LSERDHr), EC 1.1.1.276
   NADP(3-) + L-serine <=> L-3-oxoalanine zwitterion + hydron + NADPH(4-)  (cytosol)
   Genes: FDFLGJJA_02278
   Rhea 21596

6. D-serine dehydrogenase (DSERDHr)
   NADP(3-) + D-serine <=> L-3-oxoalanine zwitterion + hydron + NADPH(4-)  (cytosol)
   Genes: FDFLGJJA_02278
   Rhea 30107

7. glycerate kinase (GLYCK2), EC 2.7.1.165, 2.7.1.31
   ATP(4-) + D-glycerate => 2-phosphonato-D-glycerate(3-) + ADP(3-) + hydron  (cytosol)
   Genes: FDFLGJJA_03975
   Rhea 27377

8. phospho-L-serine phosphatase (periplasmic) (PSP_Lpp), EC 3.1.3.3
   H2O + O-phosphonato-L-serine(2-) => phosphate + L-serine  (periplasm)
   Genes: FDFLGJJA_00196 or FDFLGJJA_01105
   Rhea 21208

9. sarcosine oxidase (SARCOX), EC 1.5.3.1
   H2O + dioxygen + sarcosine => formaldehyde + glycine + hydrogen peroxide  (cytosol)
   Genes: FDFLGJJA_01715
   Rhea 13313

10. glycine hydroxymethyltransferase, reversible (GHMT2r), EC 2.1.2.1
   L-serine + (6S)-5,6,7,8-tetrahydrofolate(2-) <=> glycine + H2O + (6R)-5,10-methylenetetrahydrofolate(2-)  (cytosol)
   Genes: FDFLGJJA_03342
   Rhea 15481

11. 4-hydroxy-L-threonine aldolase (4HTHRA)
   4-hydroxy-L-threonine <=> (Z)-1,2-ethenediol + glycine  (cytosol)
   Genes: FDFLGJJA_01552

12. N-methyltryptophan oxidase (MTRPOX), EC 1.5.3.2
   3-(1H-indol-3-yl)-2-(methylamino)propanoic acid + H2O + dioxygen => formaldehyde + hydrogen peroxide + L-tryptophan zwitterion  (cytosol)
   Genes: FDFLGJJA_01715

13. phosphoglycerate dehydrogenase (PGCD), EC 1.1.1.95
   3-phosphonato-D-glycerate(3-) + NAD(1-) => 3-phosphonatooxypyruvate(3-) + hydron + NADH(2-)  (cytosol)
   Genes: FDFLGJJA_03696
   Rhea 12641

14. phosphoserine transaminase (PSERT), EC 2.6.1.52
   3-phosphonatooxypyruvate(3-) + L-glutamate(1-) => 2-oxoglutarate(2-) + O-phosphonato-L-serine(2-)  (cytosol)
   Genes: FDFLGJJA_01586
   Rhea 14329

15. phosphoserine phosphatase (L-serine) (PSP_L), EC 3.1.3.3
   H2O + O-phosphonato-L-serine(2-) => phosphate + L-serine  (cytosol)
   Genes: FDFLGJJA_00634
   Rhea 21208

16. L-serine deaminase (SERD_L), EC 4.3.1.15, 4.3.1.17, 4.3.1.19
   L-serine => ammonium + pyruvate  (cytosol)
   Genes: FDFLGJJA_03966 or FDFLGJJA_02537 or FDFLGJJA_03572 or FDFLGJJA_04580 or FDFLGJJA_03971
   Rhea 19169

17. D-serine deaminase (SERD_D), EC 4.3.1.18
   D-serine => ammonium + pyruvate  (cytosol)
   Genes: FDFLGJJA_03129
   Rhea 13977

18. S-2-hydroxyglutarate oxidase (SHGO)
   (S)-2-hydroxyglutarate(2-) + dioxygen => 2-oxoglutarate(2-) + hydrogen peroxide  (cytosol)
   Genes: FDFLGJJA_03428
   Rhea 27662

Genes: FDFLGJJA_03966, FDFLGJJA_02537, FDFLGJJA_03572, FDFLGJJA_04580, FDFLGJJA_03971, FDFLGJJA_04488, FDFLGJJA_04456, FDFLGJJA_03342, FDFLGJJA_03833, FDFLGJJA_03975, FDFLGJJA_01586, FDFLGJJA_00634, FDFLGJJA_03696, FDFLGJJA_00196, FDFLGJJA_01105, FDFLGJJA_01715, FDFLGJJA_03129, FDFLGJJA_02278, FDFLGJJA_03428, FDFLGJJA_01552